tRNA Charging in Zymomonas mobilis subsp. mobilis ZM4 = ATCC 31821
Subsystem of iZM4_478 (danlab-uw/zmRBA), a genome-scale metabolic model of Zymomonas mobilis subsp. mobilis ZM4 = ATCC 31821. It holds 21 reactions and 23 genes.

reaction | equation | compartment | EC | gene rule | PMID
ALATRS: Alanyl-tRNA synthetase | L-Alanine + ATP + tRNA(Ala) → L-Alanyl-tRNA(Ala) + AMP + Diphosphate | cytoplasm | 6.1.1.7 | ZMO0845 | -
ARGTRS: Arginyl-tRNA synthetase | L-Arginine + ATP + tRNA(Arg) → AMP + L-Arginyl-tRNA(Arg) + Diphosphate | cytoplasm | 6.1.1.19 | ZMO0843 | -
ASPTRS: Aspartyl-tRNA synthetase | L-Aspartate + ATP + tRNA(Asp) → AMP + L-Aspartyl-tRNA(Asp) + Diphosphate | cytoplasm | 6.1.1.12 | ZMO0715 | -
CYSTRS: Cysteinyl-tRNA synthetase | ATP + L-Cysteine + tRNA(Cys) → AMP + L-Cysteinyl-tRNA(Cys) + Diphosphate | cytoplasm | 6.1.1.16 | ZMO0186 | -
GLYTRS: Glycyl-tRNA synthetase | ATP + Glycine + tRNA(Gly) → AMP + Glycyl-tRNA(Gly) + Diphosphate | cytoplasm | 6.1.1.14 | ZMO1444 and ZMO1446 | -
HISTRS: Histidyl-tRNA synthetase | ATP + L-Histidine + tRNA(His) → AMP + L-Histidyl-tRNA(His) + Diphosphate | cytoplasm | 6.1.1.21 | ZMO1508 | -
ILETRS: Isoleucyl-tRNA synthetase | ATP + L-Isoleucine + tRNA(Ile) → AMP + L-Isoleucyl-tRNA(Ile) + Diphosphate | cytoplasm | 6.1.1.5 | ZMO0323 | -
LEUTRS: Leucyl-tRNA synthetase | ATP + L-Leucine + tRNA(Leu) → AMP + L-Leucyl-tRNA(Leu) + Diphosphate | cytoplasm | 6.1.1.4 | ZMO1435 | -
LYSTRS: Lysyl-tRNA synthetase | ATP + L-Lysine + tRNA(Lys) → AMP + L-Lysine-tRNA (Lys) + Diphosphate | cytoplasm | 6.1.1.6 | ZMO0890 | -
METTRS: Methionyl-tRNA synthetase | ATP + L-Methionine + tRNA(Met) → AMP + L-Methionyl-tRNA (Met) + Diphosphate | cytoplasm | 6.1.1.10 | ZMO1092 | -
FMETTRS: Methionyl-tRNA formyltransferase | 10-Formyltetrahydrofolate + L-Methionyl-tRNA (Met) → N-Formylmethionyl-tRNA + H+ + 5,6,7,8-Tetrahydrofolate | cytoplasm | 2.1.2.9 | ZMO0811 | -
PHETRS: Phenylalanyl-tRNA synthetase | ATP + L-Phenylalanine + tRNA(Phe) → AMP + L-Phenylalanyl-tRNA(Phe) + Diphosphate | cytoplasm | 6.1.1.20 | ZMO1513 and ZMO1514 | -
PROTRS: Prolyl-tRNA synthetase | ATP + L-Proline + tRNA(Pro) → AMP + Diphosphate + L-Prolyl-tRNA(Pro) | cytoplasm | 6.1.1.15 | ZMO0460 | -
SERTRS: Seryl-tRNA synthetase | ATP + L-Serine + tRNA(Ser) → AMP + Diphosphate + L-Seryl-tRNA(Ser) | cytoplasm | 6.1.1.11 | ZMO0986 | -
SERTRS2: Seryl-tRNA synthetase (selenocystein) | ATP + L-Serine + tRNA(SeCys) → AMP + Diphosphate + L-Seryl-tRNA(Sec) | cytoplasm | 6.1.1.11 | ZMO0986 | -
THRTRS: Threonyl-tRNA synthetase | ATP + L-Threonine + tRNA(Thr) → AMP + Diphosphate + L-Threonyl-tRNA(Thr) | cytoplasm | 6.1.1.3 | ZMO0765 | -
TRPTRS: Tryptophanyl-tRNA synthetase | ATP + tRNA(Trp) + L-Tryptophan → AMP + Diphosphate + L-Tryptophanyl-tRNA(Trp) | cytoplasm | 6.1.1.2 | ZMO1640 | -
TYRTRS: tyrosyl-tRNA synthetase | ATP + tRNA(Tyr) + L-Tyrosine → AMP + Diphosphate + L-Tyrosyl-tRNA(Tyr) | cytoplasm | 6.1.1.1 | ZMO1643 | -
VALTRS: Valyl-tRNA synthetase | ATP + tRNA(Val) + L-Valine → AMP + Diphosphate + L-Valyl-tRNA(Val) | cytoplasm | 6.1.1.9 | ZMO1878 | -
ASNTRS: Asparaginyl-tRNA synthetase | tRNA(Asn) + L-Asparagine + ATP → L-Asparaginyl-tRNA(Asn) + AMP + Diphosphate | cytoplasm | 6.1.1.22 | ZMO0782 or ZMO0784 | -
GLNTRS: Glutaminyl-tRNA synthetase | tRNA(Gln) + L-Glutamine + ATP → L-Glutaminyl-tRNA(Gln) + AMP + Diphosphate | cytoplasm | 6.1.1.18 | ZMO0782 or ZMO0783 or ZMO0784 | -